Pathway: Carbon metabolism - Methanothermobacter sp. EMTCatA1
KEGG pathway mete01200
Organism: Methanothermobacter sp. EMTCatA1 (Prokaryotes > Archaea > Methanobacteriota > Methanothermobacter)
Projected from a reference pathway through KEGG orthologs, so not all of it need apply to this organism.
Class: Pathway map

Carbon metabolism is the most basic aspect of life. This map presents an overall view of central carbon metabolism, where the number of carbons is shown for each compound denoted by a circle, excluding a cofactor (CoA, CoM, THF, or THMPT) that is replaced by an asterisk. The map contains carbon utilization pathways of glycolysis (map00010), pentose phosphate pathway (map00030), and citrate cycle (map00020), and six known carbon fixation pathways (map00710 and map00720) as well as some pathways of methane metabolism (map00680). The six carbon fixation pathways are: (1) reductive pentose phosphate cycle (Calvin cycle) in plants and cyanobacteria that perform oxygenic photosynthesis, (2) reductive citrate cycle in photosynthetic green sulfur bacteria and some chemolithoautotrophs, (3) 3-hydroxypropionate bi-cycle in photosynthetic green nonsulfur bacteria, two variants of 4-hydroxybutyrate pathways in Crenarchaeota called (4) hydroxypropionate-hydroxybutyrate cycle and (5) dicarboxylate-hydroxybutyrate cycle, and (6) reductive acetyl-CoA pathway in methanogenic bacteria.

## Methanogenesis, CO2 => methane (module M00567, complete in this genome)
1. CO2 <=> Formylmethanofuran. Formylmethanofuran + 2 Oxidized ferredoxin + H2O <=> Methanofuran + 2 Reduced ferredoxin + CO2 + 2 H+ (R03015, EC 1.2.7.12). Catalysed by formylmethanofuran dehydrogenase subunit A: fhcA (tca_01506); formylmethanofuran dehydrogenase subunit B: fdhF_1 (tca_00883), fdhF_3 (tca_01508); formylmethanofuran dehydrogenase subunit C: fhcC_1 (tca_00882), fhcC_2 (tca_01507); formylmethanofuran dehydrogenase subunit D: tca_01505; 4Fe-4S ferredoxin: rsxB_3 (tca_01502); 4Fe-4S ferredoxin: por (tca_00889), nuoI (tca_01503); 4Fe-4S ferredoxin: ndhI_5 (tca_01504); formylmethanofuran dehydrogenase subunit E: tca_00881, tca_01298.
2. Formylmethanofuran => 5-Formyl-5,6,7,8-tetrahydromethanopterin. Formylmethanofuran + 5,6,7,8-Tetrahydromethanopterin <=> Methanofuran + 5-Formyl-5,6,7,8-tetrahydromethanopterin (R03390, EC 2.3.1.101). Catalysed by formylmethanofuran--tetrahydromethanopterin N-formyltransferase: fhcD_1 (tca_00370), fhcD_2 (tca_01215).
3. 5-Formyl-5,6,7,8-tetrahydromethanopterin <=> 5,10-Methenyltetrahydromethanopterin. 5,10-Methenyltetrahydromethanopterin + H2O <=> 5-Formyl-5,6,7,8-tetrahydromethanopterin + H+ (R03464, EC 3.5.4.27). Catalysed by methenyltetrahydromethanopterin cyclohydrolase: mch (tca_00740).
4. 5,10-Methenyltetrahydromethanopterin => 5,10-Methylenetetrahydromethanopterin. 5,10-Methylenetetrahydromethanopterin + Coenzyme F420 + H+ <=> 5,10-Methenyltetrahydromethanopterin + Reduced coenzyme F420 (R04456, EC 1.5.98.1). Catalysed by methylenetetrahydromethanopterin dehydrogenase: tca_01413. Alternatively: 5,10-Methenyltetrahydromethanopterin + Hydrogen <=> 5,10-Methylenetetrahydromethanopterin + H+ (R04455, EC 1.12.98.2). Catalysed by 5,10-methenyltetrahydromethanopterin hydrogenase: tca_01099.
5. 5,10-Methylenetetrahydromethanopterin => 5-Methyl-5,6,7,8-tetrahydromethanopterin. 5,10-Methylenetetrahydromethanopterin + Reduced coenzyme F420 <=> 5-Methyl-5,6,7,8-tetrahydromethanopterin + Coenzyme F420 (R04464, EC 1.5.98.2). Catalysed by 5,10-methylenetetrahydromethanopterin reductase: tca_01698.
6. 5-Methyl-5,6,7,8-tetrahydromethanopterin + Coenzyme M => 2-(Methylthio)ethanesulfonate. 5-Methyl-5,6,7,8-tetrahydromethanopterin + Coenzyme M + 2 Sodium cation(side 1) <=> 5,6,7,8-Tetrahydromethanopterin + 2-(Methylthio)ethanesulfonate + 2 Sodium cation(side 2) (R04347, EC 7.2.1.4). Catalysed by tetrahydromethanopterin S-methyltransferase subunit A: tca_01026, tca_01116; tetrahydromethanopterin S-methyltransferase subunit B: tca_01117; tetrahydromethanopterin S-methyltransferase subunit C: tca_01118; tetrahydromethanopterin S-methyltransferase subunit D: tca_01119; tetrahydromethanopterin S-methyltransferase subunit E: tca_01120; tetrahydromethanopterin S-methyltransferase subunit F: tca_01115; tetrahydromethanopterin S-methyltransferase subunit G: tca_01114; tetrahydromethanopterin S-methyltransferase subunit H: tca_01113.
7. 2-(Methylthio)ethanesulfonate + Coenzyme B => Methane + Coenzyme M 7-mercaptoheptanoylthreonine-phosphate heterodisulfide. Coenzyme B + 2-(Methylthio)ethanesulfonate <=> Coenzyme M 7-mercaptoheptanoylthreonine-phosphate heterodisulfide + Methane (R04541, EC 2.8.4.1). Catalysed by methyl-coenzyme M reductase alpha subunit: tca_01085, tca_01121; methyl-coenzyme M reductase beta subunit: tca_01088, tca_01125; methyl-coenzyme M reductase gamma subunit: tca_01086, tca_01122.
8. Coenzyme M 7-mercaptoheptanoylthreonine-phosphate heterodisulfide => Coenzyme B + Coenzyme M. Coenzyme B + Coenzyme M + 2 Oxidized ferredoxin <=> Coenzyme M 7-mercaptoheptanoylthreonine-phosphate heterodisulfide + 2 Reduced ferredoxin + 2 H+ (R11931, EC 1.8.7.3). Catalysed by heterodisulfide reductase subunit A2: rsxB_2 (tca_01335); heterodisulfide reductase subunit B2: lutA (tca_01815); heterodisulfide reductase subunit C2: tca_01814. Alternatively: Coenzyme M 7-mercaptoheptanoylthreonine-phosphate heterodisulfide + Dihydromethanophenazine <=> Coenzyme B + Coenzyme M + Methanophenazine (R04540, EC 1.8.98.1). Catalysed by heterodisulfide reductase subunit D: glpC (tca_00123). Alternatively: Coenzyme B + Coenzyme M + 2 Coenzyme F420 + 2 Reduced ferredoxin + 2 H+ <=> Coenzyme M 7-mercaptoheptanoylthreonine-phosphate heterodisulfide + 2 Reduced coenzyme F420 + 2 Oxidized ferredoxin (R11928, EC 1.8.98.4). Catalysed by heterodisulfide reductase subunit A2: rsxB_2; heterodisulfide reductase subunit B2: lutA; heterodisulfide reductase subunit C2: tca_01814. Alternatively: Coenzyme B + Coenzyme M + 2 Reduced ferredoxin + 2 H+ <=> Coenzyme M 7-mercaptoheptanoylthreonine-phosphate heterodisulfide + 2 Oxidized ferredoxin + 2 Hydrogen (R11943, EC 1.8.98.5). Catalysed by heterodisulfide reductase subunit A2: rsxB_2; heterodisulfide reductase subunit B2: lutA; heterodisulfide reductase subunit C2: tca_01814; F420-non-reducing hydrogenase large subunit: hoxH (tca_01090); F420-non-reducing hydrogenase iron-sulfur subunit: tca_01092, tca_01094; F420-non-reducing hydrogenase small subunit: hoxY (tca_01091). Alternatively: Coenzyme B + Coenzyme M + 2 Reduced ferredoxin + 2 CO2 + 2 H+ <=> Coenzyme M 7-mercaptoheptanoylthreonine-phosphate heterodisulfide + 2 Oxidized ferredoxin + 2 Formate (R11944, EC 1.8.98.6). Catalysed by formate dehydrogenase (coenzyme F420) beta subunit: tca_01095; heterodisulfide reductase subunit A2: rsxB_2; heterodisulfide reductase subunit B2: lutA; heterodisulfide reductase subunit C2: tca_01814; F420-non-reducing hydrogenase iron-sulfur subunit: tca_01092, tca_01094; formate dehydrogenase (coenzyme F420) alpha subunit: tca_01096.

## Methanogenesis, acetate => methane (module M00357, complete in this genome)
1. Acetate <=> Acetyl phosphate. Reaction R00315. No gene is listed for this step.
2. Acetyl phosphate <=> Acetyl-CoA. Reaction R00230. No gene is listed for this step.
Alternative to steps 1-2: Acetate => Acetyl-CoA. ATP + Acetate + CoA <=> AMP + Diphosphate + Acetyl-CoA (R00235, EC 6.2.1.1). Catalysed by acetyl-CoA synthetase: acs (tca_00197), acsA_1 (tca_00676), acsA_3 (tca_01553).
3. Acetyl-CoA => 5-Methyl-5,6,7,8-tetrahydromethanopterin. Acetyl-CoA + 5,6,7,8-Tetrahydromethanopterin <=> CoA + 5-Methyl-5,6,7,8-tetrahydromethanopterin + CO (R09096). Catalysed by acetyl-CoA decarbonylase/synthase, CODH/ACS complex subunit beta: tca_01657; acetyl-CoA decarbonylase/synthase, CODH/ACS complex subunit delta: acsD (tca_01659); acetyl-CoA decarbonylase/synthase, CODH/ACS complex subunit gamma: acsC_2 (tca_01660).
4. 5-Methyl-5,6,7,8-tetrahydromethanopterin + Coenzyme M => 2-(Methylthio)ethanesulfonate. Reaction R04347 (tca_01026, tca_01116, tca_01117, tca_01118, tca_01119, tca_01120, tca_01115, tca_01114, tca_01113), as in step 6 of module M00567.
5. 2-(Methylthio)ethanesulfonate + Coenzyme B => Methane + Coenzyme M 7-mercaptoheptanoylthreonine-phosphate heterodisulfide. Reaction R04541 (tca_01085, tca_01121, tca_01088, tca_01125, tca_01086, tca_01122), as in step 7 of module M00567.
6. Coenzyme M 7-mercaptoheptanoylthreonine-phosphate heterodisulfide => Coenzyme B + Coenzyme M. Reaction R11931 (rsxB_2, lutA, tca_01814), as in step 8 of module M00567. Alternatively: Reaction R04540 (glpC), as in step 8 of module M00567. Alternatively: Reaction R11928 (rsxB_2, lutA, tca_01814), as in step 8 of module M00567. Alternatively: Reaction R11943 (rsxB_2, lutA, tca_01814, hoxH, tca_01092, tca_01094, hoxY), as in step 8 of module M00567. Alternatively: Reaction R11944 (tca_01095, rsxB_2, lutA, tca_01814, tca_01092, tca_01094, tca_01096), as in step 8 of module M00567.

## Incomplete reductive citrate cycle, acetyl-CoA => oxoglutarate (module M00620, complete in this genome)
1. Acetyl-CoA <=> Pyruvate. 2 Reduced ferredoxin + Acetyl-CoA + CO2 + 2 H+ <=> 2 Oxidized ferredoxin + Pyruvate + CoA (R01196, EC 1.2.7.1, 1.2.7.11). Catalysed by pyruvate ferredoxin oxidoreductase alpha subunit: porA (tca_01685); pyruvate ferredoxin oxidoreductase beta subunit: tca_01684; pyruvate ferredoxin oxidoreductase delta subunit: porD_2 (tca_01686); pyruvate ferredoxin oxidoreductase gamma subunit: porC (tca_01687); 2-oxoglutarate/2-oxoacid ferredoxin oxidoreductase subunit alpha: korA_1 (tca_00508), korA_3 (tca_00994); 2-oxoglutarate/2-oxoacid ferredoxin oxidoreductase subunit beta: korB_1 (tca_00509), korB_3 (tca_00995).
2. Pyruvate => Oxaloacetate. ATP + Pyruvate + HCO3- <=> ADP + Orthophosphate + Oxaloacetate (R00344, EC 6.4.1.1). Catalysed by pyruvate carboxylase subunit A: accC (tca_01855); pyruvate carboxylase subunit B: cfiA (tca_01063).
3. Oxaloacetate <=> (S)-Malate. (S)-Malate + NAD+ <=> Oxaloacetate + NADH + H+ (R00342, EC 1.1.1.37). Catalysed by malate dehydrogenase: ldh (tca_00171).
4. (S)-Malate <=> Fumarate. (S)-Malate <=> Fumarate + H2O (R01082, EC 4.2.1.2). Catalysed by fumarate hydratase subunit alpha: ttdA_1 (tca_00926), ttdA_2 (tca_01681); fumarate hydratase subunit beta: fumB (tca_01071), ttdB (tca_01848).
5. Fumarate <=> Succinate. Fumarate + Coenzyme M + Coenzyme B <=> Succinate + Coenzyme M 7-mercaptoheptanoylthreonine-phosphate heterodisulfide (R10660, EC 1.3.4.1). Catalysed by fumarate reductase (CoM/CoB) subunit A: nadB (tca_01449); fumarate reductase (CoM/CoB) subunit B: frdB (tca_01787).
6. Succinate <=> Succinyl-CoA. ATP + Succinate + CoA <=> ADP + Orthophosphate + Succinyl-CoA (R00405, EC 6.2.1.5). Catalysed by succinyl-CoA synthetase alpha subunit: sucD (tca_00534); succinyl-CoA synthetase beta subunit: sucC (tca_00997).
7. Succinyl-CoA <=> 2-Oxoglutarate. 2 Reduced ferredoxin + Succinyl-CoA + CO2 + 2 H+ <=> 2 Oxidized ferredoxin + 2-Oxoglutarate + CoA (R01197, EC 1.2.7.11, 1.2.7.3). Catalysed by 2-oxoglutarate/2-oxoacid ferredoxin oxidoreductase subunit alpha: korA_1, korA_3; 2-oxoglutarate/2-oxoacid ferredoxin oxidoreductase subunit beta: korB_1, korB_3; 2-oxoglutarate ferredoxin oxidoreductase subunit delta: tca_00993; 2-oxoglutarate ferredoxin oxidoreductase subunit gamma: padE (tca_00996).

## Acetyl-CoA pathway, CO2 => acetyl-CoA (module M00422, complete in this genome)
1. CO2 <=> CO. CO + H2O + 2 Oxidized ferredoxin <=> CO2 + 2 Reduced ferredoxin + 2 H+ (R07157, EC 1.2.7.4). Catalysed by anaerobic carbon-monoxide dehydrogenase, CODH/ACS complex subunit alpha: tca_00999, tca_01655; anaerobic carbon-monoxide dehydrogenase, CODH/ACS complex subunit epsilon: tca_00998, tca_01656; anaerobic carbon-monoxide dehydrogenase iron sulfur subunit: cooF_1 (tca_01000), cooF_3 (tca_01682), hyfA (tca_01683).
2. CO => Acetyl-CoA. Reaction R09096 (tca_01657, acsD, acsC_2), as in step 3 of module M00357. Alternatively: Acetyl-CoA + Tetrahydrosarcinapterin <=> CoA + 5-Methyl-H4SPT + CO (R10219). Catalysed by acetyl-CoA decarbonylase/synthase, CODH/ACS complex subunit beta: tca_01657; acetyl-CoA decarbonylase/synthase, CODH/ACS complex subunit delta: acsD; acetyl-CoA decarbonylase/synthase, CODH/ACS complex subunit gamma: acsC_2.

## Pentose phosphate pathway, archaea, fructose-6P => ribose-5P (module M00580, complete in this genome)
1. D-Fructose 6-phosphate <=> D-arabino-Hex-3-ulose 6-phosphate. D-arabino-Hex-3-ulose 6-phosphate <=> D-Fructose 6-phosphate (R05339, EC 5.3.1.27). Catalysed by 6-phospho-3-hexuloisomerase: hxlB_1 (tca_00229), hxlB_2 (tca_01495).
2. D-arabino-Hex-3-ulose 6-phosphate <=> D-Ribulose 5-phosphate. D-Ribulose 5-phosphate + Formaldehyde <=> D-arabino-Hex-3-ulose 6-phosphate (R05338, EC 4.1.2.43). Catalysed by 3-hexulose-6-phosphate synthase: proA (tca_00853); bifunctional enzyme Fae/Hps: fae (tca_01421).
3. D-Ribulose 5-phosphate <=> D-Ribose 5-phosphate. D-Ribose 5-phosphate <=> D-Ribulose 5-phosphate (R01056, EC 5.3.1.6). Catalysed by ribose 5-phosphate isomerase A: rpiA (tca_00579).

## Reductive citrate cycle (Arnon-Buchanan cycle) (module M00173, partly present)
1. Acetyl-CoA <=> Pyruvate. Reaction R01196 (porA, tca_01684, porD_2, porC, korA_1, korA_3, korB_1, korB_3), as in step 1 of module M00620.
2. Pyruvate => Phosphoenolpyruvate. ATP + Pyruvate + H2O <=> AMP + Phosphoenolpyruvate + Orthophosphate (R00199, EC 2.7.9.2). Catalysed by pyruvate, water dikinase: ppsA_2 (tca_01073).
3. Phosphoenolpyruvate => Oxaloacetate. Orthophosphate + Oxaloacetate <=> H2O + Phosphoenolpyruvate + CO2 (R00345, EC 4.1.1.31). Catalysed by phosphoenolpyruvate carboxylase: ppcA (tca_00906).
Alternative to steps 2-3: Pyruvate => Oxaloacetate. Reaction R00344 (accC, cfiA), as in step 2 of module M00620.
4. Oxaloacetate <=> (S)-Malate. Reaction R00342 (ldh), as in step 3 of module M00620.
5. (S)-Malate <=> Fumarate. Reaction R01082 (ttdA_1, ttdA_2, fumB, ttdB), as in step 4 of module M00620.
6. Fumarate <=> Succinate. Reaction R02164 or R00402. No gene is listed for this step.
7. Succinate <=> Succinyl-CoA. Reaction R00405 (sucD, sucC), as in step 6 of module M00620.
8. Succinyl-CoA <=> 2-Oxoglutarate. Reaction R01197 (korA_1, korA_3, korB_1, korB_3, tca_00993, padE), as in step 7 of module M00620.
9. 2-Oxoglutarate <=> Isocitrate. Reaction R00267. No gene is listed for this step.
10. Isocitrate => cis-Aconitate. Reaction R01900. No gene is listed for this step.
11. cis-Aconitate => Citrate. Reaction R01325. No gene is listed for this step.
12. Citrate => (3S)-Citryl-CoA. Reaction R01322. No gene is listed for this step.
13. (3S)-Citryl-CoA => Oxaloacetate + Acetyl-CoA. Reaction R00354. No gene is listed for this step.

## Glycolysis (Embden-Meyerhof pathway), glucose => pyruvate (module M00001, partly present)
1. alpha-D-Glucose => alpha-D-Glucose 6-phosphate. Reaction R01786 or R02189 or R09085. No gene is listed for this step.
2. alpha-D-Glucose 6-phosphate <=> D-Fructose 6-phosphate. Reaction R13199. No gene is listed for this step.
3. D-Fructose 6-phosphate => D-Fructose 1,6-bisphosphate. Reaction R00756 or R05805. No gene is listed for this step.
4. D-Fructose 1,6-bisphosphate <=> Glycerone phosphate + D-Glyceraldehyde 3-phosphate (R01068, EC 4.1.2.13). Catalysed by fructose 1,6-bisphosphate aldolase/phosphatase: tca_01633; fructose-bisphosphate aldolase / 2-amino-3,7-dideoxy-D-threo-hept-6-ulosonate synthase: griI (tca_00548).
5. Glycerone phosphate <=> D-Glyceraldehyde 3-phosphate. D-Glyceraldehyde 3-phosphate <=> Glycerone phosphate (R01015, EC 5.3.1.1). Catalysed by triosephosphate isomerase (TIM): tpiA (tca_01005).
6. D-Glyceraldehyde 3-phosphate <=> 3-Phospho-D-glyceroyl phosphate. D-Glyceraldehyde 3-phosphate + Orthophosphate + NAD+ <=> 3-Phospho-D-glyceroyl phosphate + NADH + H+ (R01061, EC 1.2.1.59). Catalysed by glyceraldehyde-3-phosphate dehydrogenase (NAD(P)+) (phosphorylating): tca_00970. Alternatively: D-Glyceraldehyde 3-phosphate + Orthophosphate + NADP+ <=> 3-Phospho-D-glyceroyl phosphate + NADPH + H+ (R01063, EC 1.2.1.59). Catalysed by glyceraldehyde-3-phosphate dehydrogenase (NAD(P)+) (phosphorylating): tca_00970.
7. 3-Phospho-D-glyceroyl phosphate <=> 3-Phospho-D-glycerate. ATP + 3-Phospho-D-glycerate <=> ADP + 3-Phospho-D-glyceroyl phosphate (R01512, EC 2.7.2.3). Catalysed by phosphoglycerate kinase: pgk (tca_01006).
8. 3-Phospho-D-glycerate <=> 2-Phospho-D-glycerate. 2-Phospho-D-glycerate <=> 3-Phospho-D-glycerate (R01518, EC 5.4.2.12). Catalysed by 2,3-bisphosphoglycerate-independent phosphoglycerate mutase: tca_00384, gpmI (tca_01540).
9. 2-Phospho-D-glycerate <=> Phosphoenolpyruvate. 2-Phospho-D-glycerate <=> Phosphoenolpyruvate + H2O (R00658, EC 4.2.1.11). Catalysed by enolase 1/2/3: eno2 (tca_00043).
10. Phosphoenolpyruvate => Pyruvate. Reaction R00200. No gene is listed for this step.

## Serine biosynthesis, glycerate-3P => serine (module M00020, partly present)
1. 3-Phospho-D-glycerate => 3-Phosphonooxypyruvate. 3-Phospho-D-glycerate + NAD+ <=> 3-Phosphonooxypyruvate + NADH + H+ (R01513, EC 1.1.1.95). Catalysed by D-3-phosphoglycerate dehydrogenase / 2-oxoglutarate reductase: serA (tca_00933).
2. 3-Phosphonooxypyruvate => O-Phospho-L-serine. Reaction R04173. No gene is listed for this step.
3. O-Phospho-L-serine => L-Serine. O-Phospho-L-serine + H2O <=> L-Serine + Orthophosphate (R00582, EC 3.1.3.3). Catalysed by phosphoserine phosphatase: SERB (tca_01576).

## Further reactions
Acetoacetyl-CoA <=> Acetyl-CoA. 2 Acetyl-CoA <=> CoA + Acetoacetyl-CoA (R00238, EC 2.3.1.9). Catalysed by acetyl-CoA C-acetyltransferase: pcaF (tca_00760).
D-Fructose 1,6-bisphosphate => D-Fructose 6-phosphate. D-Fructose 1,6-bisphosphate + H2O <=> D-Fructose 6-phosphate + Orthophosphate (R00762, EC 3.1.3.11). Catalysed by fructose 1,6-bisphosphate aldolase/phosphatase: tca_01633.
Glycine => L-Serine. 5,10-Methylenetetrahydrofolate + Glycine + H2O <=> Tetrahydrofolate + L-Serine (R00945, EC 2.1.2.1). Catalysed by glycine hydroxymethyltransferase: glyA (tca_01334).
Glycine => Ammonia. Glycine + Tetrahydrofolate + NAD+ <=> 5,10-Methylenetetrahydrofolate + Ammonia + CO2 + NADH + H+ (R01221, EC 1.4.1.27). Catalysed by dihydrolipoyl dehydrogenase: garB (tca_01595).
CO2 => Formate. Formate + NADP+ <=> CO2 + NADPH + H+ (R00134, EC 1.17.1.10). Catalysed by formate dehydrogenase (NADP+) alpha subunit: fdhF_2 (tca_01501).
5-Methyltetrahydrofolate + CO => Acetyl-CoA + Tetrahydrofolate. Tetrahydrofolate + Acetyl-CoA <=> 5-Methyltetrahydrofolate + CoA + CO (R10243, EC 2.1.1.258, 2.3.1.169). Catalysed by acetyl-CoA decarbonylase/synthase, CODH/ACS complex subunit delta: acsD; acetyl-CoA decarbonylase/synthase, CODH/ACS complex subunit gamma: acsC_2.
Dihydrolipoylprotein => Lipoylprotein. Dihydrolipoylprotein + NAD+ <=> Lipoylprotein + NADH + H+ (R03815, EC 1.8.1.4). Catalysed by dihydrolipoyl dehydrogenase: garB.
D-Ribose 5-phosphate <=> 5-Phospho-alpha-D-ribose 1-diphosphate. ATP + D-Ribose 5-phosphate <=> AMP + 5-Phospho-alpha-D-ribose 1-diphosphate (R01049, EC 2.7.6.1). Catalysed by ribose-phosphate pyrophosphokinase: prs (tca_00751).
Pyruvate => Acetyl-CoA. Pyruvate + CoA + NAD+ <=> Acetyl-CoA + CO2 + NADH + H+ (R00209, EC 1.2.1.104). Catalysed by dihydrolipoyl dehydrogenase: garB.
2-Oxoglutarate => Succinyl-CoA. 2-Oxoglutarate + CoA + NAD+ <=> Succinyl-CoA + CO2 + NADH + H+ (R08549, EC 1.2.1.105). Catalysed by dihydrolipoyl dehydrogenase: garB.
Formylmethanofuran => Formate. Formylmethanofuran + H2O <=> Formate + Methanofuran (R08060, EC 1.2.7.12). Catalysed by formylmethanofuran dehydrogenase subunit A: fhcA; formylmethanofuran dehydrogenase subunit B: fdhF_1, fdhF_3; formylmethanofuran dehydrogenase subunit C: fhcC_1, fhcC_2; formylmethanofuran dehydrogenase subunit D: tca_01505; 4Fe-4S ferredoxin: rsxB_3; 4Fe-4S ferredoxin: por, nuoI; 4Fe-4S ferredoxin: ndhI_5; formylmethanofuran dehydrogenase subunit E: tca_00881, tca_01298.
Formate => CO2. Formate + Coenzyme F420 <=> CO2 + Reduced coenzyme F420 (R10797, EC 1.17.98.3). Catalysed by formate dehydrogenase (coenzyme F420) beta subunit: tca_01095; formate dehydrogenase (coenzyme F420) alpha subunit: tca_01096.
Links Coenzyme M + 5-Methyl-H4SPT and 2-(Methylthio)ethanesulfonate + Tetrahydrosarcinapterin. 5-Methyl-H4SPT + Coenzyme M + 2 Sodium cation(side 1) <=> Tetrahydrosarcinapterin + 2-(Methylthio)ethanesulfonate + 2 Sodium cation(side 2) (R12291, EC 7.2.1.4). Catalysed by tetrahydromethanopterin S-methyltransferase subunit A: tca_01026, tca_01116; tetrahydromethanopterin S-methyltransferase subunit B: tca_01117; tetrahydromethanopterin S-methyltransferase subunit C: tca_01118; tetrahydromethanopterin S-methyltransferase subunit D: tca_01119; tetrahydromethanopterin S-methyltransferase subunit E: tca_01120; tetrahydromethanopterin S-methyltransferase subunit F: tca_01115; tetrahydromethanopterin S-methyltransferase subunit G: tca_01114; tetrahydromethanopterin S-methyltransferase subunit H: tca_01113.
Formaldehyde => 5,10-Methylenetetrahydromethanopterin. 5,6,7,8-Tetrahydromethanopterin + Formaldehyde <=> 5,10-Methylenetetrahydromethanopterin + H2O (R08058, EC 4.2.1.147). Catalysed by bifunctional enzyme Fae/Hps: fae.

## Modules complete in this genome
Methanogenesis, acetate => methane (M00357)
PRPP biosynthesis, ribose-5P => PRPP (M00005)
Incomplete reductive citrate cycle, acetyl-CoA => oxoglutarate (M00620)
Acetyl-CoA pathway, CO2 => acetyl-CoA (M00422)
Methanogenesis, CO2 => methane (M00567)
Pentose phosphate pathway, archaea, fructose-6P => ribose-5P (M00580)
CAM (Crassulacean acid metabolism), dark (M00168)
Pyruvate oxidation, pyruvate => acetyl-CoA (M00307)
